One subsystem of Path2Models BMID000000142598, a genome-scale metabolic model of Streptococcus pneumoniae SPN034156: 12 reactions and 9 genes.
The model assigns no subsystems; reactions are grouped by the KEGG pathway of their KEGG reaction, so a group may be only a fragment of its pathway. Arrows are two-way because the pipeline did not curate directions.

- H(+) + CoA + (3S)-3-hydroxy-3-methylglutaryl-CoA(5-) <-> acetoacetyl-CoA(4-) + H2O + acetyl-CoA(4-) in the intracellular. acetyl-CoA:acetoacetyl-CoA C-acetyltransferase (thioester-hydrolysing, carboxymethyl-forming) (EC 2.3.3.10, 4.1.3.5), encoded by SPN034156_06060. KEGG R01978.
- 2 H(+) + 2 NADH(2-) + (3S)-3-hydroxy-3-methylglutaryl-CoA(5-) <-> CoA + (R)-mevalonate + 2 NAD(+) in the intracellular. (R)-Mevalonate:NAD+ oxidoreductase (CoA-acetylating) (EC 1.1.1.88), encoded by SPN034156_06050. KEGG R02081.
- H(+) + (R)-5-phosphonatomevalonate(3-) + ADP <-> ATP + (R)-mevalonate in the intracellular. ATP:(R)-mevalonate 5-phosphotransferase (EC 2.7.1.36), encoded by SPN034156_14340. KEGG R02245.
- 2 H(+) + (3S)-3-hydroxy-3-methylglutaryl-CoA(5-) + 2 NADPH <-> CoA + (R)-mevalonate + 2 NADP(+) in the intracellular. (R)-Mevalonate:NADP+ oxidoreductase (CoA acylating) (EC 1.1.1.34), encoded by SPN034156_06050. KEGG R02082.
- Dimethylallyl diphosphate <-> Isopentenyl diphosphate in the intracellular. Isopentenyl-diphosphate delta3-delta2-isomerase (EC 5.3.3.2), encoded by SPN034156_14370. KEGG R01123.
- H(+) + CO(2) + ADP + Isopentenyl diphosphate + phosphate <-> ATP + (R)-Mevalonate-5-diphosphate in the intracellular. ATP:(R)-5-diphosphomevalonate carboxy-lyase (adding ATP; isopentenyl-diphosphate-forming) (EC 4.1.1.33), encoded by SPN034156_14350. KEGG R01121.
- (R)-Mevalonate-5-diphosphate + ADP <-> H(+) + ATP + (R)-5-phosphonatomevalonate(3-) in the intracellular. ATP:(R)-5-phosphomevalonate phosphotransferase (EC 2.7.4.2), encoded by SPN034156_14360. KEGG R03245.
- Dimethylallyl diphosphate + Isopentenyl diphosphate <-> Geranyl diphosphate + diphosphate(3-) in the intracellular. GPPSYN-RXN (EC 2.5.1.1, 2.5.1.10, 2.5.1.29), encoded by SPN034156_01680. KEGG R01658.
- Geranyl diphosphate + Isopentenyl diphosphate <-> diphosphate(3-) + Farnesyl diphosphate in the intracellular. Geranyl-diphosphate:isopentenyl-diphosphate geranyltrans-transferase (EC 2.5.1.1, 2.5.1.10, 2.5.1.29), encoded by SPN034156_01680. KEGG R02003.
- Farnesyl diphosphate + 8 Isopentenyl diphosphate <-> 8 diphosphate(3-) + Undecaprenyl diphosphate in the intracellular. (2E,6E)-farnesyl-diphosphate:isopentenyl-diphosphate cistransferase (adding 8 isopentenyl units) (EC 2.5.1.31), encoded by SPN034156_13370. KEGG R06447.
- H(+) + diphosphate(3-) + 4-CDP-2-C-methyl-D-erythritol(2-) <-> H(+) + 2-C-methyl-D-erythritol 4-phosphate(2-) + CTP(3-) in the intracellular. CTP: 2-C-Methyl-D-erythritol 4-phosphate cytidylyltransferase (EC 2.7.7.60), encoded by SPN034156_02240. KEGG R05633.
- Farnesyl diphosphate + Isopentenyl diphosphate <-> diphosphate(3-) + Geranylgeranyl diphosphate in the intracellular. trans,trans-Farnesyl-diphosphate:isopentenyl-diphosphate farnesyltranstransferase (EC 2.5.1.29), encoded by SPN034156_01680. KEGG R02061.

Subsystem: Terpenoid backbone biosynthesis